One subsystem of AGORA 1.03 Clostridium tyrobutyricum DSM 2637 = ATCC 25755 = JCM 11008, a genome-scale metabolic model of Clostridium tyrobutyricum DSM 2637 = ATCC 25755 = JCM 11008: 3 reactions and 2 genes.

1. S-adenosylmethione:2-demthylmenaquinole methyltransferase (menaquinone 8), EC 2.1.1.163
   2-Demethylmenaquinol 8 + S-Adenosyl-L-methionine -> S-Adenosyl-L-homocysteine + H+ + Menaquinol 8  (cytosol)
   Genes: unknown gene

2. R04987
   2-Octaprenylphenol + H+ + NADPH + O2 -> 2-Octaprenyl-6-hydroxyphenol + H2O + NADP+  (cytosol)
   Genes: g.207086.CDS.2729

3. 2-Octaprenylphenol hydroxylase
   2-Octaprenylphenol + 0.5 O2 -> 2-Octaprenyl-6-hydroxyphenol  (cytosol)
   Genes: 1121342.3.peg.2463

Subsystem: Ubiquinone and other terpenoid-quinone biosynthesis